ecModel_batch (SysBioChalmers/EnzymeConstrained_humanModels): Acyl-CoA hydrolysis (part 2 of 2)
Organism: Homo sapiens
431 reactions and 9 genes.

221. (arm)
   (11Z)-docosenoyl-CoA + H2O -> pmet_HMR_0324  (cytosol)
   Genes: ACOT7 or ACOT2 or BAAT or ACOT4 or ACOT1 or ACOT6 or ENSG00000276559

222. (No1)
   8.4175e-07 prot_O00154 [extracellular] + pmet_HMR_0324 [cytosol] -> cis-cetoleic acid [cytosol] + CoA [cytosol] + H+ [cytosol]
   Genes: ACOT7

223. (No2)
   8.4175e-07 prot_P49753 [extracellular] + pmet_HMR_0324 [cytosol] -> cis-cetoleic acid [cytosol] + CoA [cytosol] + H+ [cytosol]
   Genes: ACOT2

224. (No3)
   8.4175e-07 prot_Q14032 [extracellular] + pmet_HMR_0324 [cytosol] -> cis-cetoleic acid [cytosol] + CoA [cytosol] + H+ [cytosol]
   Genes: BAAT

225. (No4)
   8.4175e-07 prot_Q8N9L9 [extracellular] + pmet_HMR_0324 [cytosol] -> cis-cetoleic acid [cytosol] + CoA [cytosol] + H+ [cytosol]
   Genes: ACOT4

226. (No5)
   8.4175e-07 prot_Q86TX2 [extracellular] + pmet_HMR_0324 [cytosol] -> cis-cetoleic acid [cytosol] + CoA [cytosol] + H+ [cytosol]
   Genes: ACOT1

227. (No6)
   1.5964e-07 prot_Q3I5F7 [extracellular] + pmet_HMR_0324 [cytosol] -> cis-cetoleic acid [cytosol] + CoA [cytosol] + H+ [cytosol]
   Genes: ACOT6

228. (arm)
   H2O + tricosanoyl-CoA -> pmet_HMR_0328  (cytosol)
   Genes: ACOT7 or ACOT2 or BAAT or ACOT4 or ACOT1 or ACOT6 or ENSG00000276559

229. (No1)
   8.4175e-07 prot_O00154 [extracellular] + pmet_HMR_0328 [cytosol] -> CoA [cytosol] + H+ [cytosol] + tricosanoic acid [cytosol]
   Genes: ACOT7

230. (No2)
   8.4175e-07 prot_P49753 [extracellular] + pmet_HMR_0328 [cytosol] -> CoA [cytosol] + H+ [cytosol] + tricosanoic acid [cytosol]
   Genes: ACOT2

231. (No3)
   8.4175e-07 prot_Q14032 [extracellular] + pmet_HMR_0328 [cytosol] -> CoA [cytosol] + H+ [cytosol] + tricosanoic acid [cytosol]
   Genes: BAAT

232. (No4)
   8.4175e-07 prot_Q8N9L9 [extracellular] + pmet_HMR_0328 [cytosol] -> CoA [cytosol] + H+ [cytosol] + tricosanoic acid [cytosol]
   Genes: ACOT4

233. (No5)
   8.4175e-07 prot_Q86TX2 [extracellular] + pmet_HMR_0328 [cytosol] -> CoA [cytosol] + H+ [cytosol] + tricosanoic acid [cytosol]
   Genes: ACOT1

234. (No6)
   1.5964e-07 prot_Q3I5F7 [extracellular] + pmet_HMR_0328 [cytosol] -> CoA [cytosol] + H+ [cytosol] + tricosanoic acid [cytosol]
   Genes: ACOT6

235. (arm)
   H2O + tetracosanoyl-CoA -> pmet_HMR_0332  (cytosol)
   Genes: ACOT7 or ACOT2 or BAAT or ACOT4 or ACOT1 or ACOT6 or ENSG00000276559

236. (No1)
   8.4175e-07 prot_O00154 [extracellular] + pmet_HMR_0332 [cytosol] -> CoA [cytosol] + H+ [cytosol] + lignocerate [cytosol]
   Genes: ACOT7

237. (No2)
   8.4175e-07 prot_P49753 [extracellular] + pmet_HMR_0332 [cytosol] -> CoA [cytosol] + H+ [cytosol] + lignocerate [cytosol]
   Genes: ACOT2

238. (No3)
   8.4175e-07 prot_Q14032 [extracellular] + pmet_HMR_0332 [cytosol] -> CoA [cytosol] + H+ [cytosol] + lignocerate [cytosol]
   Genes: BAAT

239. (No4)
   8.4175e-07 prot_Q8N9L9 [extracellular] + pmet_HMR_0332 [cytosol] -> CoA [cytosol] + H+ [cytosol] + lignocerate [cytosol]
   Genes: ACOT4

240. (No5)
   8.4175e-07 prot_Q86TX2 [extracellular] + pmet_HMR_0332 [cytosol] -> CoA [cytosol] + H+ [cytosol] + lignocerate [cytosol]
   Genes: ACOT1

241. (No6)
   1.5964e-07 prot_Q3I5F7 [extracellular] + pmet_HMR_0332 [cytosol] -> CoA [cytosol] + H+ [cytosol] + lignocerate [cytosol]
   Genes: ACOT6

242. (arm)
   (15Z)-tetracosenoyl-CoA + H2O -> pmet_HMR_0338  (cytosol)
   Genes: ACOT7 or ACOT2 or BAAT or ACOT4 or ACOT1 or ACOT6 or ENSG00000276559

243. (No1)
   8.4175e-07 prot_O00154 [extracellular] + pmet_HMR_0338 [cytosol] -> CoA [cytosol] + H+ [cytosol] + nervonic acid [cytosol]
   Genes: ACOT7

244. (No2)
   8.4175e-07 prot_P49753 [extracellular] + pmet_HMR_0338 [cytosol] -> CoA [cytosol] + H+ [cytosol] + nervonic acid [cytosol]
   Genes: ACOT2

245. (No3)
   8.4175e-07 prot_Q14032 [extracellular] + pmet_HMR_0338 [cytosol] -> CoA [cytosol] + H+ [cytosol] + nervonic acid [cytosol]
   Genes: BAAT

246. (No4)
   8.4175e-07 prot_Q8N9L9 [extracellular] + pmet_HMR_0338 [cytosol] -> CoA [cytosol] + H+ [cytosol] + nervonic acid [cytosol]
   Genes: ACOT4

247. (No5)
   8.4175e-07 prot_Q86TX2 [extracellular] + pmet_HMR_0338 [cytosol] -> CoA [cytosol] + H+ [cytosol] + nervonic acid [cytosol]
   Genes: ACOT1

248. (No6)
   1.5964e-07 prot_Q3I5F7 [extracellular] + pmet_HMR_0338 [cytosol] -> CoA [cytosol] + H+ [cytosol] + nervonic acid [cytosol]
   Genes: ACOT6

249. (arm)
   H2O + hexacosanoyl-CoA -> pmet_HMR_0342  (cytosol)
   Genes: ACOT7 or ACOT2 or BAAT or ACOT4 or ACOT1 or ACOT6 or ENSG00000276559

250. (No1)
   8.4175e-07 prot_O00154 [extracellular] + pmet_HMR_0342 [cytosol] -> cerotic acid [cytosol] + CoA [cytosol] + H+ [cytosol]
   Genes: ACOT7

251. (No2)
   8.4175e-07 prot_P49753 [extracellular] + pmet_HMR_0342 [cytosol] -> cerotic acid [cytosol] + CoA [cytosol] + H+ [cytosol]
   Genes: ACOT2

252. (No3)
   8.4175e-07 prot_Q14032 [extracellular] + pmet_HMR_0342 [cytosol] -> cerotic acid [cytosol] + CoA [cytosol] + H+ [cytosol]
   Genes: BAAT

253. (No4)
   8.4175e-07 prot_Q8N9L9 [extracellular] + pmet_HMR_0342 [cytosol] -> cerotic acid [cytosol] + CoA [cytosol] + H+ [cytosol]
   Genes: ACOT4

254. (No5)
   8.4175e-07 prot_Q86TX2 [extracellular] + pmet_HMR_0342 [cytosol] -> cerotic acid [cytosol] + CoA [cytosol] + H+ [cytosol]
   Genes: ACOT1

255. (No6)
   1.5964e-07 prot_Q3I5F7 [extracellular] + pmet_HMR_0342 [cytosol] -> cerotic acid [cytosol] + CoA [cytosol] + H+ [cytosol]
   Genes: ACOT6

256. (arm)
   H2O + hexacosenoyl-CoA -> pmet_HMR_0346  (cytosol)
   Genes: ACOT7 or ACOT2 or BAAT or ACOT4 or ACOT1 or ACOT6 or ENSG00000276559

257. (No1)
   8.4175e-07 prot_O00154 [extracellular] + pmet_HMR_0346 [cytosol] -> CoA [cytosol] + H+ [cytosol] + ximenic acid [cytosol]
   Genes: ACOT7

258. (No2)
   8.4175e-07 prot_P49753 [extracellular] + pmet_HMR_0346 [cytosol] -> CoA [cytosol] + H+ [cytosol] + ximenic acid [cytosol]
   Genes: ACOT2

259. (No3)
   8.4175e-07 prot_Q14032 [extracellular] + pmet_HMR_0346 [cytosol] -> CoA [cytosol] + H+ [cytosol] + ximenic acid [cytosol]
   Genes: BAAT

260. (No4)
   8.4175e-07 prot_Q8N9L9 [extracellular] + pmet_HMR_0346 [cytosol] -> CoA [cytosol] + H+ [cytosol] + ximenic acid [cytosol]
   Genes: ACOT4

261. (No5)
   8.4175e-07 prot_Q86TX2 [extracellular] + pmet_HMR_0346 [cytosol] -> CoA [cytosol] + H+ [cytosol] + ximenic acid [cytosol]
   Genes: ACOT1

262. (No6)
   1.5964e-07 prot_Q3I5F7 [extracellular] + pmet_HMR_0346 [cytosol] -> CoA [cytosol] + H+ [cytosol] + ximenic acid [cytosol]
   Genes: ACOT6

263. (arm)
   H2O + linolenoyl-CoA -> pmet_HMR_0350  (cytosol)
   Genes: ACOT7 or ACOT2 or BAAT or ACOT4 or ACOT1 or ACOT6 or ENSG00000276559

264. (No1)
   8.4175e-07 prot_O00154 [extracellular] + pmet_HMR_0350 [cytosol] -> CoA [cytosol] + H+ [cytosol] + linolenate [cytosol]
   Genes: ACOT7

265. (No2)
   8.4175e-07 prot_P49753 [extracellular] + pmet_HMR_0350 [cytosol] -> CoA [cytosol] + H+ [cytosol] + linolenate [cytosol]
   Genes: ACOT2

266. (No3)
   8.4175e-07 prot_Q14032 [extracellular] + pmet_HMR_0350 [cytosol] -> CoA [cytosol] + H+ [cytosol] + linolenate [cytosol]
   Genes: BAAT

267. (No4)
   8.4175e-07 prot_Q8N9L9 [extracellular] + pmet_HMR_0350 [cytosol] -> CoA [cytosol] + H+ [cytosol] + linolenate [cytosol]
   Genes: ACOT4

268. (No5)
   8.4175e-07 prot_Q86TX2 [extracellular] + pmet_HMR_0350 [cytosol] -> CoA [cytosol] + H+ [cytosol] + linolenate [cytosol]
   Genes: ACOT1

269. (No6)
   2.0886e-05 prot_Q3I5F7 [extracellular] + pmet_HMR_0350 [cytosol] -> CoA [cytosol] + H+ [cytosol] + linolenate [cytosol]
   Genes: ACOT6

270. (arm)
   (6Z,9Z,12Z,15Z)-octadecatetraenoyl-CoA + H2O -> pmet_HMR_0354  (cytosol)
   Genes: ACOT7 or ACOT2 or BAAT or ACOT4 or ACOT1 or ACOT6 or ENSG00000276559

271. (No1)
   8.4175e-07 prot_O00154 [extracellular] + pmet_HMR_0354 [cytosol] -> CoA [cytosol] + H+ [cytosol] + stearidonic acid [cytosol]
   Genes: ACOT7

272. (No2)
   8.4175e-07 prot_P49753 [extracellular] + pmet_HMR_0354 [cytosol] -> CoA [cytosol] + H+ [cytosol] + stearidonic acid [cytosol]
   Genes: ACOT2

273. (No3)
   8.4175e-07 prot_Q14032 [extracellular] + pmet_HMR_0354 [cytosol] -> CoA [cytosol] + H+ [cytosol] + stearidonic acid [cytosol]
   Genes: BAAT

274. (No4)
   8.4175e-07 prot_Q8N9L9 [extracellular] + pmet_HMR_0354 [cytosol] -> CoA [cytosol] + H+ [cytosol] + stearidonic acid [cytosol]
   Genes: ACOT4

275. (No5)
   8.4175e-07 prot_Q86TX2 [extracellular] + pmet_HMR_0354 [cytosol] -> CoA [cytosol] + H+ [cytosol] + stearidonic acid [cytosol]
   Genes: ACOT1

276. (No6)
   1.5964e-07 prot_Q3I5F7 [extracellular] + pmet_HMR_0354 [cytosol] -> CoA [cytosol] + H+ [cytosol] + stearidonic acid [cytosol]
   Genes: ACOT6

277. (arm)
   (8Z,11Z,14Z,17Z)-eicosatetraenoyl-CoA + H2O -> pmet_HMR_0358  (cytosol)
   Genes: ACOT7 or ACOT2 or BAAT or ACOT4 or ACOT1 or ACOT6 or ENSG00000276559

278. (No1)
   8.4175e-07 prot_O00154 [extracellular] + pmet_HMR_0358 [cytosol] -> CoA [cytosol] + H+ [cytosol] + omega-3-arachidonic acid [cytosol]
   Genes: ACOT7

279. (No2)
   8.4175e-07 prot_P49753 [extracellular] + pmet_HMR_0358 [cytosol] -> CoA [cytosol] + H+ [cytosol] + omega-3-arachidonic acid [cytosol]
   Genes: ACOT2

280. (No3)
   8.4175e-07 prot_Q14032 [extracellular] + pmet_HMR_0358 [cytosol] -> CoA [cytosol] + H+ [cytosol] + omega-3-arachidonic acid [cytosol]
   Genes: BAAT

281. (No4)
   8.4175e-07 prot_Q8N9L9 [extracellular] + pmet_HMR_0358 [cytosol] -> CoA [cytosol] + H+ [cytosol] + omega-3-arachidonic acid [cytosol]
   Genes: ACOT4

282. (No5)
   8.4175e-07 prot_Q86TX2 [extracellular] + pmet_HMR_0358 [cytosol] -> CoA [cytosol] + H+ [cytosol] + omega-3-arachidonic acid [cytosol]
   Genes: ACOT1

283. (No6)
   1.5964e-07 prot_Q3I5F7 [extracellular] + pmet_HMR_0358 [cytosol] -> CoA [cytosol] + H+ [cytosol] + omega-3-arachidonic acid [cytosol]
   Genes: ACOT6

284. (arm)
   (5Z,8Z,11Z,14Z,17Z)-eicosapentaenoyl-CoA + H2O -> pmet_HMR_0362  (cytosol)
   Genes: ACOT7 or ACOT2 or BAAT or ACOT4 or ACOT1 or ACOT6 or ENSG00000276559

285. (No1)
   8.4175e-07 prot_O00154 [extracellular] + pmet_HMR_0362 [cytosol] -> CoA [cytosol] + EPA [cytosol] + H+ [cytosol]
   Genes: ACOT7

286. (No2)
   8.4175e-07 prot_P49753 [extracellular] + pmet_HMR_0362 [cytosol] -> CoA [cytosol] + EPA [cytosol] + H+ [cytosol]
   Genes: ACOT2

287. (No3)
   8.4175e-07 prot_Q14032 [extracellular] + pmet_HMR_0362 [cytosol] -> CoA [cytosol] + EPA [cytosol] + H+ [cytosol]
   Genes: BAAT

288. (No4)
   8.4175e-07 prot_Q8N9L9 [extracellular] + pmet_HMR_0362 [cytosol] -> CoA [cytosol] + EPA [cytosol] + H+ [cytosol]
   Genes: ACOT4

289. (No5)
   8.4175e-07 prot_Q86TX2 [extracellular] + pmet_HMR_0362 [cytosol] -> CoA [cytosol] + EPA [cytosol] + H+ [cytosol]
   Genes: ACOT1

290. (No6)
   1.5964e-07 prot_Q3I5F7 [extracellular] + pmet_HMR_0362 [cytosol] -> CoA [cytosol] + EPA [cytosol] + H+ [cytosol]
   Genes: ACOT6

291. (arm)
   (7Z,10Z,13Z,16Z,19Z)-docosapentaenoyl-CoA + H2O -> pmet_HMR_0366  (cytosol)
   Genes: ACOT7 or ACOT2 or BAAT or ACOT4 or ACOT1 or ACOT6 or ENSG00000276559

292. (No1)
   8.4175e-07 prot_O00154 [extracellular] + pmet_HMR_0366 [cytosol] -> CoA [cytosol] + DPA [cytosol] + H+ [cytosol]
   Genes: ACOT7

293. (No2)
   8.4175e-07 prot_P49753 [extracellular] + pmet_HMR_0366 [cytosol] -> CoA [cytosol] + DPA [cytosol] + H+ [cytosol]
   Genes: ACOT2

294. (No3)
   8.4175e-07 prot_Q14032 [extracellular] + pmet_HMR_0366 [cytosol] -> CoA [cytosol] + DPA [cytosol] + H+ [cytosol]
   Genes: BAAT

295. (No4)
   8.4175e-07 prot_Q8N9L9 [extracellular] + pmet_HMR_0366 [cytosol] -> CoA [cytosol] + DPA [cytosol] + H+ [cytosol]
   Genes: ACOT4

296. (No5)
   8.4175e-07 prot_Q86TX2 [extracellular] + pmet_HMR_0366 [cytosol] -> CoA [cytosol] + DPA [cytosol] + H+ [cytosol]
   Genes: ACOT1

297. (No6)
   1.5964e-07 prot_Q3I5F7 [extracellular] + pmet_HMR_0366 [cytosol] -> CoA [cytosol] + DPA [cytosol] + H+ [cytosol]
   Genes: ACOT6

298. (arm)
   (9Z,12Z,15Z,18Z,21Z)-tetracosapentaenoyl-CoA + H2O -> pmet_HMR_0370  (cytosol)
   Genes: ACOT7 or ACOT2 or BAAT or ACOT4 or ACOT1 or ACOT6 or ENSG00000276559

299. (No1)
   8.4175e-07 prot_O00154 [extracellular] + pmet_HMR_0370 [cytosol] -> (9Z,12Z,15Z,18Z,21Z)-TPA [cytosol] + CoA [cytosol] + H+ [cytosol]
   Genes: ACOT7

300. (No2)
   8.4175e-07 prot_P49753 [extracellular] + pmet_HMR_0370 [cytosol] -> (9Z,12Z,15Z,18Z,21Z)-TPA [cytosol] + CoA [cytosol] + H+ [cytosol]
   Genes: ACOT2

301. (No3)
   8.4175e-07 prot_Q14032 [extracellular] + pmet_HMR_0370 [cytosol] -> (9Z,12Z,15Z,18Z,21Z)-TPA [cytosol] + CoA [cytosol] + H+ [cytosol]
   Genes: BAAT

302. (No4)
   8.4175e-07 prot_Q8N9L9 [extracellular] + pmet_HMR_0370 [cytosol] -> (9Z,12Z,15Z,18Z,21Z)-TPA [cytosol] + CoA [cytosol] + H+ [cytosol]
   Genes: ACOT4

303. (No5)
   8.4175e-07 prot_Q86TX2 [extracellular] + pmet_HMR_0370 [cytosol] -> (9Z,12Z,15Z,18Z,21Z)-TPA [cytosol] + CoA [cytosol] + H+ [cytosol]
   Genes: ACOT1

304. (No6)
   1.5964e-07 prot_Q3I5F7 [extracellular] + pmet_HMR_0370 [cytosol] -> (9Z,12Z,15Z,18Z,21Z)-TPA [cytosol] + CoA [cytosol] + H+ [cytosol]
   Genes: ACOT6

305. (arm)
   (6Z,9Z,12Z,15Z,18Z,21Z)-tetracosahexaenoyl-CoA + H2O -> pmet_HMR_0374  (cytosol)
   Genes: ACOT7 or ACOT2 or BAAT or ACOT4 or ACOT1 or ACOT6 or ENSG00000276559

306. (No1)
   8.4175e-07 prot_O00154 [extracellular] + pmet_HMR_0374 [cytosol] -> (6Z,9Z,12Z,15Z,18Z,21Z)-THA [cytosol] + CoA [cytosol] + H+ [cytosol]
   Genes: ACOT7

307. (No2)
   8.4175e-07 prot_P49753 [extracellular] + pmet_HMR_0374 [cytosol] -> (6Z,9Z,12Z,15Z,18Z,21Z)-THA [cytosol] + CoA [cytosol] + H+ [cytosol]
   Genes: ACOT2

308. (No3)
   8.4175e-07 prot_Q14032 [extracellular] + pmet_HMR_0374 [cytosol] -> (6Z,9Z,12Z,15Z,18Z,21Z)-THA [cytosol] + CoA [cytosol] + H+ [cytosol]
   Genes: BAAT

309. (No4)
   8.4175e-07 prot_Q8N9L9 [extracellular] + pmet_HMR_0374 [cytosol] -> (6Z,9Z,12Z,15Z,18Z,21Z)-THA [cytosol] + CoA [cytosol] + H+ [cytosol]
   Genes: ACOT4

310. (No5)
   8.4175e-07 prot_Q86TX2 [extracellular] + pmet_HMR_0374 [cytosol] -> (6Z,9Z,12Z,15Z,18Z,21Z)-THA [cytosol] + CoA [cytosol] + H+ [cytosol]
   Genes: ACOT1

311. (No6)
   1.5964e-07 prot_Q3I5F7 [extracellular] + pmet_HMR_0374 [cytosol] -> (6Z,9Z,12Z,15Z,18Z,21Z)-THA [cytosol] + CoA [cytosol] + H+ [cytosol]
   Genes: ACOT6

312. (arm)
   (4Z,7Z,10Z,13Z,16Z,19Z)-docosahexaenoyl-CoA + H2O -> pmet_HMR_0378  (cytosol)
   Genes: ACOT7 or ACOT2 or BAAT or ACOT4 or ACOT1 or ACOT6 or ENSG00000276559

313. (No1)
   8.4175e-07 prot_O00154 [extracellular] + pmet_HMR_0378 [cytosol] -> CoA [cytosol] + DHA [cytosol] + H+ [cytosol]
   Genes: ACOT7

314. (No2)
   8.4175e-07 prot_P49753 [extracellular] + pmet_HMR_0378 [cytosol] -> CoA [cytosol] + DHA [cytosol] + H+ [cytosol]
   Genes: ACOT2

315. (No3)
   8.4175e-07 prot_Q14032 [extracellular] + pmet_HMR_0378 [cytosol] -> CoA [cytosol] + DHA [cytosol] + H+ [cytosol]
   Genes: BAAT

316. (No4)
   8.4175e-07 prot_Q8N9L9 [extracellular] + pmet_HMR_0378 [cytosol] -> CoA [cytosol] + DHA [cytosol] + H+ [cytosol]
   Genes: ACOT4

317. (No5)
   8.4175e-07 prot_Q86TX2 [extracellular] + pmet_HMR_0378 [cytosol] -> CoA [cytosol] + DHA [cytosol] + H+ [cytosol]
   Genes: ACOT1

318. (No6)
   1.5964e-07 prot_Q3I5F7 [extracellular] + pmet_HMR_0378 [cytosol] -> CoA [cytosol] + DHA [cytosol] + H+ [cytosol]
   Genes: ACOT6

319. (arm)
   (11Z,14Z,17Z)-eicosatrienoyl-CoA + H2O -> pmet_HMR_0382  (cytosol)
   Genes: ACOT7 or ACOT2 or BAAT or ACOT4 or ACOT1 or ACOT6 or ENSG00000276559

320. (No1)
   8.4175e-07 prot_O00154 [extracellular] + pmet_HMR_0382 [cytosol] -> (11Z,14Z,17Z)-eicosatrienoic acid [cytosol] + CoA [cytosol] + H+ [cytosol]
   Genes: ACOT7

321. (No2)
   8.4175e-07 prot_P49753 [extracellular] + pmet_HMR_0382 [cytosol] -> (11Z,14Z,17Z)-eicosatrienoic acid [cytosol] + CoA [cytosol] + H+ [cytosol]
   Genes: ACOT2

322. (No3)
   8.4175e-07 prot_Q14032 [extracellular] + pmet_HMR_0382 [cytosol] -> (11Z,14Z,17Z)-eicosatrienoic acid [cytosol] + CoA [cytosol] + H+ [cytosol]
   Genes: BAAT

323. (No4)
   8.4175e-07 prot_Q8N9L9 [extracellular] + pmet_HMR_0382 [cytosol] -> (11Z,14Z,17Z)-eicosatrienoic acid [cytosol] + CoA [cytosol] + H+ [cytosol]
   Genes: ACOT4

324. (No5)
   8.4175e-07 prot_Q86TX2 [extracellular] + pmet_HMR_0382 [cytosol] -> (11Z,14Z,17Z)-eicosatrienoic acid [cytosol] + CoA [cytosol] + H+ [cytosol]
   Genes: ACOT1

325. (No6)
   1.5964e-07 prot_Q3I5F7 [extracellular] + pmet_HMR_0382 [cytosol] -> (11Z,14Z,17Z)-eicosatrienoic acid [cytosol] + CoA [cytosol] + H+ [cytosol]
   Genes: ACOT6

326. (arm)
   13,16,19-docosatrienoyl-CoA + H2O -> pmet_HMR_0386  (cytosol)
   Genes: ACOT7 or ACOT2 or BAAT or ACOT4 or ACOT1 or ACOT6 or ENSG00000276559

327. (No1)
   8.4175e-07 prot_O00154 [extracellular] + pmet_HMR_0386 [cytosol] -> 13,16,19-docosatrienoic acid [cytosol] + CoA [cytosol] + H+ [cytosol]
   Genes: ACOT7

328. (No2)
   8.4175e-07 prot_P49753 [extracellular] + pmet_HMR_0386 [cytosol] -> 13,16,19-docosatrienoic acid [cytosol] + CoA [cytosol] + H+ [cytosol]
   Genes: ACOT2

329. (No3)
   8.4175e-07 prot_Q14032 [extracellular] + pmet_HMR_0386 [cytosol] -> 13,16,19-docosatrienoic acid [cytosol] + CoA [cytosol] + H+ [cytosol]
   Genes: BAAT

330. (No4)
   8.4175e-07 prot_Q8N9L9 [extracellular] + pmet_HMR_0386 [cytosol] -> 13,16,19-docosatrienoic acid [cytosol] + CoA [cytosol] + H+ [cytosol]
   Genes: ACOT4

331. (No5)
   8.4175e-07 prot_Q86TX2 [extracellular] + pmet_HMR_0386 [cytosol] -> 13,16,19-docosatrienoic acid [cytosol] + CoA [cytosol] + H+ [cytosol]
   Genes: ACOT1

332. (No6)
   1.5964e-07 prot_Q3I5F7 [extracellular] + pmet_HMR_0386 [cytosol] -> 13,16,19-docosatrienoic acid [cytosol] + CoA [cytosol] + H+ [cytosol]
   Genes: ACOT6

333. (arm)
   10,13,16,19-docosatetraenoyl-CoA + H2O -> pmet_HMR_0390  (cytosol)
   Genes: ACOT7 or ACOT2 or BAAT or ACOT4 or ACOT1 or ACOT6 or ENSG00000276559

334. (No1)
   8.4175e-07 prot_O00154 [extracellular] + pmet_HMR_0390 [cytosol] -> 10,13,16,19-docosatetraenoic acid [cytosol] + CoA [cytosol] + H+ [cytosol]
   Genes: ACOT7

335. (No2)
   8.4175e-07 prot_P49753 [extracellular] + pmet_HMR_0390 [cytosol] -> 10,13,16,19-docosatetraenoic acid [cytosol] + CoA [cytosol] + H+ [cytosol]
   Genes: ACOT2

336. (No3)
   8.4175e-07 prot_Q14032 [extracellular] + pmet_HMR_0390 [cytosol] -> 10,13,16,19-docosatetraenoic acid [cytosol] + CoA [cytosol] + H+ [cytosol]
   Genes: BAAT

337. (No4)
   8.4175e-07 prot_Q8N9L9 [extracellular] + pmet_HMR_0390 [cytosol] -> 10,13,16,19-docosatetraenoic acid [cytosol] + CoA [cytosol] + H+ [cytosol]
   Genes: ACOT4

338. (No5)
   8.4175e-07 prot_Q86TX2 [extracellular] + pmet_HMR_0390 [cytosol] -> 10,13,16,19-docosatetraenoic acid [cytosol] + CoA [cytosol] + H+ [cytosol]
   Genes: ACOT1

339. (No6)
   1.5964e-07 prot_Q3I5F7 [extracellular] + pmet_HMR_0390 [cytosol] -> 10,13,16,19-docosatetraenoic acid [cytosol] + CoA [cytosol] + H+ [cytosol]
   Genes: ACOT6

340. (arm)
   12,15,18,21-tetracosatetraenoyl-CoA + H2O -> pmet_HMR_0394  (cytosol)
   Genes: ACOT7 or ACOT2 or BAAT or ACOT4 or ACOT1 or ACOT6 or ENSG00000276559

341. (No1)
   8.4175e-07 prot_O00154 [extracellular] + pmet_HMR_0394 [cytosol] -> 12,15,18,21-tetracosatetraenoic acid [cytosol] + CoA [cytosol] + H+ [cytosol]
   Genes: ACOT7

342. (No2)
   8.4175e-07 prot_P49753 [extracellular] + pmet_HMR_0394 [cytosol] -> 12,15,18,21-tetracosatetraenoic acid [cytosol] + CoA [cytosol] + H+ [cytosol]
   Genes: ACOT2

343. (No3)
   8.4175e-07 prot_Q14032 [extracellular] + pmet_HMR_0394 [cytosol] -> 12,15,18,21-tetracosatetraenoic acid [cytosol] + CoA [cytosol] + H+ [cytosol]
   Genes: BAAT

344. (No4)
   8.4175e-07 prot_Q8N9L9 [extracellular] + pmet_HMR_0394 [cytosol] -> 12,15,18,21-tetracosatetraenoic acid [cytosol] + CoA [cytosol] + H+ [cytosol]
   Genes: ACOT4

345. (No5)
   8.4175e-07 prot_Q86TX2 [extracellular] + pmet_HMR_0394 [cytosol] -> 12,15,18,21-tetracosatetraenoic acid [cytosol] + CoA [cytosol] + H+ [cytosol]
   Genes: ACOT1

346. (No6)
   1.5964e-07 prot_Q3I5F7 [extracellular] + pmet_HMR_0394 [cytosol] -> 12,15,18,21-tetracosatetraenoic acid [cytosol] + CoA [cytosol] + H+ [cytosol]
   Genes: ACOT6

347. (arm)
   H2O + linoleoyl-CoA -> pmet_HMR_0398  (cytosol)
   Genes: ACOT7 or ACOT2 or BAAT or ACOT4 or ACOT1 or ACOT6 or ENSG00000276559

348. (No1)
   8.4175e-07 prot_O00154 [extracellular] + pmet_HMR_0398 [cytosol] -> CoA [cytosol] + H+ [cytosol] + linoleate [cytosol]
   Genes: ACOT7

349. (No2)
   8.4175e-07 prot_P49753 [extracellular] + pmet_HMR_0398 [cytosol] -> CoA [cytosol] + H+ [cytosol] + linoleate [cytosol]
   Genes: ACOT2

350. (No3)
   8.4175e-07 prot_Q14032 [extracellular] + pmet_HMR_0398 [cytosol] -> CoA [cytosol] + H+ [cytosol] + linoleate [cytosol]
   Genes: BAAT

351. (No4)
   8.4175e-07 prot_Q8N9L9 [extracellular] + pmet_HMR_0398 [cytosol] -> CoA [cytosol] + H+ [cytosol] + linoleate [cytosol]
   Genes: ACOT4

352. (No5)
   8.4175e-07 prot_Q86TX2 [extracellular] + pmet_HMR_0398 [cytosol] -> CoA [cytosol] + H+ [cytosol] + linoleate [cytosol]
   Genes: ACOT1

353. (No6)
   2.2769e-05 prot_Q3I5F7 [extracellular] + pmet_HMR_0398 [cytosol] -> CoA [cytosol] + H+ [cytosol] + linoleate [cytosol]
   Genes: ACOT6

354. (arm)
   gamma-linolenoyl-CoA + H2O -> pmet_HMR_0402  (cytosol)
   Genes: ACOT7 or ACOT2 or BAAT or ACOT4 or ACOT1 or ACOT6 or ENSG00000276559

355. (No1)
   8.4175e-07 prot_O00154 [extracellular] + pmet_HMR_0402 [cytosol] -> CoA [cytosol] + gamma-linolenate [cytosol] + H+ [cytosol]
   Genes: ACOT7

356. (No2)
   8.4175e-07 prot_P49753 [extracellular] + pmet_HMR_0402 [cytosol] -> CoA [cytosol] + gamma-linolenate [cytosol] + H+ [cytosol]
   Genes: ACOT2

357. (No3)
   8.4175e-07 prot_Q14032 [extracellular] + pmet_HMR_0402 [cytosol] -> CoA [cytosol] + gamma-linolenate [cytosol] + H+ [cytosol]
   Genes: BAAT

358. (No4)
   8.4175e-07 prot_Q8N9L9 [extracellular] + pmet_HMR_0402 [cytosol] -> CoA [cytosol] + gamma-linolenate [cytosol] + H+ [cytosol]
   Genes: ACOT4

359. (No5)
   8.4175e-07 prot_Q86TX2 [extracellular] + pmet_HMR_0402 [cytosol] -> CoA [cytosol] + gamma-linolenate [cytosol] + H+ [cytosol]
   Genes: ACOT1

360. (No6)
   1.5964e-07 prot_Q3I5F7 [extracellular] + pmet_HMR_0402 [cytosol] -> CoA [cytosol] + gamma-linolenate [cytosol] + H+ [cytosol]
   Genes: ACOT6

361. (arm)
   dihomo-gamma-linolenoyl-CoA + H2O -> pmet_HMR_0406  (cytosol)
   Genes: ACOT7 or ACOT2 or BAAT or ACOT4 or ACOT1 or ACOT6 or ENSG00000276559

362. (No1)
   8.4175e-07 prot_O00154 [extracellular] + pmet_HMR_0406 [cytosol] -> CoA [cytosol] + dihomo-gamma-linolenate [cytosol] + H+ [cytosol]
   Genes: ACOT7

363. (No2)
   8.4175e-07 prot_P49753 [extracellular] + pmet_HMR_0406 [cytosol] -> CoA [cytosol] + dihomo-gamma-linolenate [cytosol] + H+ [cytosol]
   Genes: ACOT2

364. (No3)
   8.4175e-07 prot_Q14032 [extracellular] + pmet_HMR_0406 [cytosol] -> CoA [cytosol] + dihomo-gamma-linolenate [cytosol] + H+ [cytosol]
   Genes: BAAT

365. (No4)
   8.4175e-07 prot_Q8N9L9 [extracellular] + pmet_HMR_0406 [cytosol] -> CoA [cytosol] + dihomo-gamma-linolenate [cytosol] + H+ [cytosol]
   Genes: ACOT4

366. (No5)
   8.4175e-07 prot_Q86TX2 [extracellular] + pmet_HMR_0406 [cytosol] -> CoA [cytosol] + dihomo-gamma-linolenate [cytosol] + H+ [cytosol]
   Genes: ACOT1

367. (No6)
   1.5964e-07 prot_Q3I5F7 [extracellular] + pmet_HMR_0406 [cytosol] -> CoA [cytosol] + dihomo-gamma-linolenate [cytosol] + H+ [cytosol]
   Genes: ACOT6

368. (arm)
   arachidonyl-CoA + H2O -> pmet_HMR_0410  (cytosol)
   Genes: ACOT7 or ACOT2 or BAAT or ACOT4 or ACOT1 or ACOT6 or ENSG00000276559

369. (No1)
   8.4175e-07 prot_O00154 [extracellular] + pmet_HMR_0410 [cytosol] -> arachidonate [cytosol] + CoA [cytosol] + H+ [cytosol]
   Genes: ACOT7

370. (No2)
   8.4175e-07 prot_P49753 [extracellular] + pmet_HMR_0410 [cytosol] -> arachidonate [cytosol] + CoA [cytosol] + H+ [cytosol]
   Genes: ACOT2

371. (No3)
   8.4175e-07 prot_Q14032 [extracellular] + pmet_HMR_0410 [cytosol] -> arachidonate [cytosol] + CoA [cytosol] + H+ [cytosol]
   Genes: BAAT

372. (No4)
   8.4175e-07 prot_Q8N9L9 [extracellular] + pmet_HMR_0410 [cytosol] -> arachidonate [cytosol] + CoA [cytosol] + H+ [cytosol]
   Genes: ACOT4

373. (No5)
   8.4175e-07 prot_Q86TX2 [extracellular] + pmet_HMR_0410 [cytosol] -> arachidonate [cytosol] + CoA [cytosol] + H+ [cytosol]
   Genes: ACOT1

374. (No6)
   1.5964e-07 prot_Q3I5F7 [extracellular] + pmet_HMR_0410 [cytosol] -> arachidonate [cytosol] + CoA [cytosol] + H+ [cytosol]
   Genes: ACOT6

375. (arm)
   (7Z,10Z,13Z,16Z)-docosatetraenoyl-CoA + H2O -> pmet_HMR_0414  (cytosol)
   Genes: ACOT7 or ACOT2 or BAAT or ACOT4 or ACOT1 or ACOT6 or ENSG00000276559

376. (No1)
   8.4175e-07 prot_O00154 [extracellular] + pmet_HMR_0414 [cytosol] -> adrenic acid [cytosol] + CoA [cytosol] + H+ [cytosol]
   Genes: ACOT7

377. (No2)
   8.4175e-07 prot_P49753 [extracellular] + pmet_HMR_0414 [cytosol] -> adrenic acid [cytosol] + CoA [cytosol] + H+ [cytosol]
   Genes: ACOT2

378. (No3)
   8.4175e-07 prot_Q14032 [extracellular] + pmet_HMR_0414 [cytosol] -> adrenic acid [cytosol] + CoA [cytosol] + H+ [cytosol]
   Genes: BAAT

379. (No4)
   8.4175e-07 prot_Q8N9L9 [extracellular] + pmet_HMR_0414 [cytosol] -> adrenic acid [cytosol] + CoA [cytosol] + H+ [cytosol]
   Genes: ACOT4

380. (No5)
   8.4175e-07 prot_Q86TX2 [extracellular] + pmet_HMR_0414 [cytosol] -> adrenic acid [cytosol] + CoA [cytosol] + H+ [cytosol]
   Genes: ACOT1

381. (No6)
   1.5964e-07 prot_Q3I5F7 [extracellular] + pmet_HMR_0414 [cytosol] -> adrenic acid [cytosol] + CoA [cytosol] + H+ [cytosol]
   Genes: ACOT6

382. (arm)
   (9Z,12Z,15Z,18Z)-tetracosatetraenoyl-CoA + H2O -> pmet_HMR_0418  (cytosol)
   Genes: ACOT7 or ACOT2 or BAAT or ACOT4 or ACOT1 or ACOT6 or ENSG00000276559

383. (No1)
   8.4175e-07 prot_O00154 [extracellular] + pmet_HMR_0418 [cytosol] -> (9Z,12Z,15Z,18Z)-TTA [cytosol] + CoA [cytosol] + H+ [cytosol]
   Genes: ACOT7

384. (No2)
   8.4175e-07 prot_P49753 [extracellular] + pmet_HMR_0418 [cytosol] -> (9Z,12Z,15Z,18Z)-TTA [cytosol] + CoA [cytosol] + H+ [cytosol]
   Genes: ACOT2

385. (No3)
   8.4175e-07 prot_Q14032 [extracellular] + pmet_HMR_0418 [cytosol] -> (9Z,12Z,15Z,18Z)-TTA [cytosol] + CoA [cytosol] + H+ [cytosol]
   Genes: BAAT

386. (No4)
   8.4175e-07 prot_Q8N9L9 [extracellular] + pmet_HMR_0418 [cytosol] -> (9Z,12Z,15Z,18Z)-TTA [cytosol] + CoA [cytosol] + H+ [cytosol]
   Genes: ACOT4

387. (No5)
   8.4175e-07 prot_Q86TX2 [extracellular] + pmet_HMR_0418 [cytosol] -> (9Z,12Z,15Z,18Z)-TTA [cytosol] + CoA [cytosol] + H+ [cytosol]
   Genes: ACOT1

388. (No6)
   1.5964e-07 prot_Q3I5F7 [extracellular] + pmet_HMR_0418 [cytosol] -> (9Z,12Z,15Z,18Z)-TTA [cytosol] + CoA [cytosol] + H+ [cytosol]
   Genes: ACOT6

389. (arm)
   (6Z,9Z,12Z,15Z,18Z)-tetracosapentaenoyl-CoA + H2O -> pmet_HMR_0422  (cytosol)
   Genes: ACOT7 or ACOT2 or BAAT or ACOT4 or ACOT1 or ACOT6 or ENSG00000276559

390. (No1)
   8.4175e-07 prot_O00154 [extracellular] + pmet_HMR_0422 [cytosol] -> (6Z,9Z,12Z,15Z,18Z)-TPA [cytosol] + CoA [cytosol] + H+ [cytosol]
   Genes: ACOT7

391. (No2)
   8.4175e-07 prot_P49753 [extracellular] + pmet_HMR_0422 [cytosol] -> (6Z,9Z,12Z,15Z,18Z)-TPA [cytosol] + CoA [cytosol] + H+ [cytosol]
   Genes: ACOT2

392. (No3)
   8.4175e-07 prot_Q14032 [extracellular] + pmet_HMR_0422 [cytosol] -> (6Z,9Z,12Z,15Z,18Z)-TPA [cytosol] + CoA [cytosol] + H+ [cytosol]
   Genes: BAAT

393. (No4)
   8.4175e-07 prot_Q8N9L9 [extracellular] + pmet_HMR_0422 [cytosol] -> (6Z,9Z,12Z,15Z,18Z)-TPA [cytosol] + CoA [cytosol] + H+ [cytosol]
   Genes: ACOT4

394. (No5)
   8.4175e-07 prot_Q86TX2 [extracellular] + pmet_HMR_0422 [cytosol] -> (6Z,9Z,12Z,15Z,18Z)-TPA [cytosol] + CoA [cytosol] + H+ [cytosol]
   Genes: ACOT1

395. (No6)
   1.5964e-07 prot_Q3I5F7 [extracellular] + pmet_HMR_0422 [cytosol] -> (6Z,9Z,12Z,15Z,18Z)-TPA [cytosol] + CoA [cytosol] + H+ [cytosol]
   Genes: ACOT6

396. (arm)
   (4Z,7Z,10Z,13Z,16Z)-docosapentaenoyl-CoA + H2O -> pmet_HMR_0426  (cytosol)
   Genes: ACOT7 or ACOT2 or BAAT or ACOT4 or ACOT1 or ACOT6 or ENSG00000276559

397. (No1)
   8.4175e-07 prot_O00154 [extracellular] + pmet_HMR_0426 [cytosol] -> (4Z,7Z,10Z,13Z,16Z)-DPA [cytosol] + CoA [cytosol] + H+ [cytosol]
   Genes: ACOT7

398. (No2)
   8.4175e-07 prot_P49753 [extracellular] + pmet_HMR_0426 [cytosol] -> (4Z,7Z,10Z,13Z,16Z)-DPA [cytosol] + CoA [cytosol] + H+ [cytosol]
   Genes: ACOT2

399. (No3)
   8.4175e-07 prot_Q14032 [extracellular] + pmet_HMR_0426 [cytosol] -> (4Z,7Z,10Z,13Z,16Z)-DPA [cytosol] + CoA [cytosol] + H+ [cytosol]
   Genes: BAAT

400. (No4)
   8.4175e-07 prot_Q8N9L9 [extracellular] + pmet_HMR_0426 [cytosol] -> (4Z,7Z,10Z,13Z,16Z)-DPA [cytosol] + CoA [cytosol] + H+ [cytosol]
   Genes: ACOT4

401. (No5)
   8.4175e-07 prot_Q86TX2 [extracellular] + pmet_HMR_0426 [cytosol] -> (4Z,7Z,10Z,13Z,16Z)-DPA [cytosol] + CoA [cytosol] + H+ [cytosol]
   Genes: ACOT1

402. (No6)
   1.5964e-07 prot_Q3I5F7 [extracellular] + pmet_HMR_0426 [cytosol] -> (4Z,7Z,10Z,13Z,16Z)-DPA [cytosol] + CoA [cytosol] + H+ [cytosol]
   Genes: ACOT6

403. (arm)
   (11Z,14Z)-eicosadienoyl-CoA + H2O -> pmet_HMR_0430  (cytosol)
   Genes: ACOT7 or ACOT2 or BAAT or ACOT4 or ACOT1 or ACOT6 or ENSG00000276559

404. (No1)
   8.4175e-07 prot_O00154 [extracellular] + pmet_HMR_0430 [cytosol] -> (11Z,14Z)-eicosadienoic acid [cytosol] + CoA [cytosol] + H+ [cytosol]
   Genes: ACOT7

405. (No2)
   8.4175e-07 prot_P49753 [extracellular] + pmet_HMR_0430 [cytosol] -> (11Z,14Z)-eicosadienoic acid [cytosol] + CoA [cytosol] + H+ [cytosol]
   Genes: ACOT2

406. (No3)
   8.4175e-07 prot_Q14032 [extracellular] + pmet_HMR_0430 [cytosol] -> (11Z,14Z)-eicosadienoic acid [cytosol] + CoA [cytosol] + H+ [cytosol]
   Genes: BAAT

407. (No4)
   8.4175e-07 prot_Q8N9L9 [extracellular] + pmet_HMR_0430 [cytosol] -> (11Z,14Z)-eicosadienoic acid [cytosol] + CoA [cytosol] + H+ [cytosol]
   Genes: ACOT4

408. (No5)
   8.4175e-07 prot_Q86TX2 [extracellular] + pmet_HMR_0430 [cytosol] -> (11Z,14Z)-eicosadienoic acid [cytosol] + CoA [cytosol] + H+ [cytosol]
   Genes: ACOT1

409. (No6)
   1.5964e-07 prot_Q3I5F7 [extracellular] + pmet_HMR_0430 [cytosol] -> (11Z,14Z)-eicosadienoic acid [cytosol] + CoA [cytosol] + H+ [cytosol]
   Genes: ACOT6

410. (arm)
   (13Z,16Z)-docosadienoyl-CoA + H2O -> pmet_HMR_0434  (cytosol)
   Genes: ACOT7 or ACOT2 or BAAT or ACOT4 or ACOT1 or ACOT6 or ENSG00000276559

411. (No1)
   8.4175e-07 prot_O00154 [extracellular] + pmet_HMR_0434 [cytosol] -> (13Z,16Z)-docosadienoic acid [cytosol] + CoA [cytosol] + H+ [cytosol]
   Genes: ACOT7

412. (No2)
   8.4175e-07 prot_P49753 [extracellular] + pmet_HMR_0434 [cytosol] -> (13Z,16Z)-docosadienoic acid [cytosol] + CoA [cytosol] + H+ [cytosol]
   Genes: ACOT2

413. (No3)
   8.4175e-07 prot_Q14032 [extracellular] + pmet_HMR_0434 [cytosol] -> (13Z,16Z)-docosadienoic acid [cytosol] + CoA [cytosol] + H+ [cytosol]
   Genes: BAAT

414. (No4)
   8.4175e-07 prot_Q8N9L9 [extracellular] + pmet_HMR_0434 [cytosol] -> (13Z,16Z)-docosadienoic acid [cytosol] + CoA [cytosol] + H+ [cytosol]
   Genes: ACOT4

415. (No5)
   8.4175e-07 prot_Q86TX2 [extracellular] + pmet_HMR_0434 [cytosol] -> (13Z,16Z)-docosadienoic acid [cytosol] + CoA [cytosol] + H+ [cytosol]
   Genes: ACOT1

416. (No6)
   1.5964e-07 prot_Q3I5F7 [extracellular] + pmet_HMR_0434 [cytosol] -> (13Z,16Z)-docosadienoic acid [cytosol] + CoA [cytosol] + H+ [cytosol]
   Genes: ACOT6

417. (arm)
   10,13,16-docosatrienoyl-CoA + H2O -> pmet_HMR_0438  (cytosol)
   Genes: ACOT7 or ACOT2 or BAAT or ACOT4 or ACOT1 or ACOT6 or ENSG00000276559

418. (No1)
   8.4175e-07 prot_O00154 [extracellular] + pmet_HMR_0438 [cytosol] -> 10,13,16-docosatriynoic acid [cytosol] + CoA [cytosol] + H+ [cytosol]
   Genes: ACOT7

419. (No2)
   8.4175e-07 prot_P49753 [extracellular] + pmet_HMR_0438 [cytosol] -> 10,13,16-docosatriynoic acid [cytosol] + CoA [cytosol] + H+ [cytosol]
   Genes: ACOT2

420. (No3)
   8.4175e-07 prot_Q14032 [extracellular] + pmet_HMR_0438 [cytosol] -> 10,13,16-docosatriynoic acid [cytosol] + CoA [cytosol] + H+ [cytosol]
   Genes: BAAT

421. (No4)
   8.4175e-07 prot_Q8N9L9 [extracellular] + pmet_HMR_0438 [cytosol] -> 10,13,16-docosatriynoic acid [cytosol] + CoA [cytosol] + H+ [cytosol]
   Genes: ACOT4

422. (No5)
   8.4175e-07 prot_Q86TX2 [extracellular] + pmet_HMR_0438 [cytosol] -> 10,13,16-docosatriynoic acid [cytosol] + CoA [cytosol] + H+ [cytosol]
   Genes: ACOT1

423. (No6)
   1.5964e-07 prot_Q3I5F7 [extracellular] + pmet_HMR_0438 [cytosol] -> 10,13,16-docosatriynoic acid [cytosol] + CoA [cytosol] + H+ [cytosol]
   Genes: ACOT6

424. (arm)
   H2O + propanoyl-CoA -> pmet_HMR_3009  (peroxisome)
   Genes: ACOT7 or ACOT2 or BAAT or ACOT4 or ACOT1 or ACOT6 or ENSG00000276559

425. (No1)
   8.4175e-07 prot_O00154 [extracellular] + pmet_HMR_3009 [peroxisome] -> CoA [peroxisome] + H+ [peroxisome] + propanoate [peroxisome]
   Genes: ACOT7

426. (No2)
   8.4175e-07 prot_P49753 [extracellular] + pmet_HMR_3009 [peroxisome] -> CoA [peroxisome] + H+ [peroxisome] + propanoate [peroxisome]
   Genes: ACOT2

427. (No3)
   8.4175e-07 prot_Q14032 [extracellular] + pmet_HMR_3009 [peroxisome] -> CoA [peroxisome] + H+ [peroxisome] + propanoate [peroxisome]
   Genes: BAAT

428. (No4)
   8.4175e-07 prot_Q8N9L9 [extracellular] + pmet_HMR_3009 [peroxisome] -> CoA [peroxisome] + H+ [peroxisome] + propanoate [peroxisome]
   Genes: ACOT4

429. (No5)
   8.4175e-07 prot_Q86TX2 [extracellular] + pmet_HMR_3009 [peroxisome] -> CoA [peroxisome] + H+ [peroxisome] + propanoate [peroxisome]
   Genes: ACOT1

430. (No6)
   1.5964e-07 prot_Q3I5F7 [extracellular] + pmet_HMR_3009 [peroxisome] -> CoA [peroxisome] + H+ [peroxisome] + propanoate [peroxisome]
   Genes: ACOT6

431. (No1)
   acetyl-CoA [peroxisome] + H2O [peroxisome] + 0.005144 prot_O14734 [extracellular] -> acetate [peroxisome] + CoA [peroxisome] + H+ [peroxisome]
   Genes: ACOT8